Pathway: Metabolic pathways - Pedobacter aquae (part 4 of 6)
KEGG pathway pej01100
Organism: Pedobacter aquae (Prokaryotes > Bacteria > Bacteroidota > Pedobacter)
Genes are placed on KEGG's reference pathway by orthology. The organism may not use every step.

C1-unit interconversion, prokaryotes (module M00140, partly present)
4. 10-Formyltetrahydrofolate <=> Tetrahydrofolate. Reaction R00943. No gene is listed for this step.

Coenzyme A biosynthesis, pantothenate => CoA (module M00120, partly present)
1. Pantothenate <=> D-4'-Phosphopantothenate. ATP + Pantothenate <=> ADP + D-4'-Phosphopantothenate (R03018, EC 2.7.1.33). Catalysed by type III pantothenate kinase: FYC62_11750.
2. D-4'-Phosphopantothenate <=> (R)-4'-Phosphopantothenoyl-L-cysteine. Reaction R04230 or R04231. No gene is listed for this step.
3. (R)-4'-Phosphopantothenoyl-L-cysteine <=> Pantetheine 4'-phosphate. Reaction R03269. No gene is listed for this step.
4. Pantetheine 4'-phosphate <=> Dephospho-CoA. ATP + Pantetheine 4'-phosphate <=> Diphosphate + Dephospho-CoA (R03035, EC 2.7.7.3). Catalysed by pantetheine-phosphate adenylyltransferase: coaD (FYC62_07135).
5. Dephospho-CoA <=> CoA. ATP + Dephospho-CoA <=> ADP + CoA (R00130, EC 2.7.1.24). Catalysed by dephospho-CoA kinase: FYC62_02970.

Propanoyl-CoA metabolism, propanoyl-CoA => succinyl-CoA (module M00741, partly present)
1. Propanoyl-CoA <=> (S)-Methylmalonyl-CoA. ATP + Propanoyl-CoA + HCO3- <=> ADP + Orthophosphate + (S)-Methylmalonyl-CoA (R01859, EC 6.4.1.3). Catalysed by propionyl-CoA carboxylase beta subunit: FYC62_00435.
2. (S)-Methylmalonyl-CoA <=> (R)-Methylmalonyl-CoA. (R)-Methylmalonyl-CoA <=> (S)-Methylmalonyl-CoA (R02765, EC 5.1.99.1). Catalysed by methylmalonyl-CoA/ethylmalonyl-CoA epimerase: mce (FYC62_07975).
3. (R)-Methylmalonyl-CoA <=> Succinyl-CoA (R00833, EC 5.4.99.2). Catalysed by methylmalonyl-CoA mutase, N-terminal domain: FYC62_16955; methylmalonyl-CoA mutase, C-terminal domain: FYC62_12490.

Assimilatory sulfate reduction, sulfate => H2S (module M00176, partly present)
1. Sulfate <=> Adenylyl sulfate. ATP + Sulfate <=> Diphosphate + Adenylyl sulfate (R00529, EC 2.7.7.4). Catalysed by sulfate adenylyltransferase subunit 1: cysN (FYC62_08935); sulfate adenylyltransferase subunit 2: cysD (FYC62_08940).
2. Adenylyl sulfate <=> 3'-Phosphoadenylyl sulfate. Reaction R00509. No gene is listed for this step.
3. 3'-Phosphoadenylyl sulfate <=> Sulfite. Thioredoxin + 3'-Phosphoadenylyl sulfate <=> Thioredoxin disulfide + Sulfite + Adenosine 3',5'-bisphosphate (R02021, EC 1.8.4.8). Catalysed by phosphoadenosine phosphosulfate reductase: FYC62_08945.
4. Sulfite <=> Hydrogen sulfide. Hydrogen sulfide + 6 Oxidized ferredoxin + 3 H2O <=> Sulfite + 6 Reduced ferredoxin + 6 H+ (R00859, EC 1.8.7.1). Catalysed by sulfite reductase (ferredoxin): FYC62_08955.

Leucine biosynthesis, 2-oxoisovalerate => 2-oxoisocaproate (module M00432, partly present)
1. 3-Methyl-2-oxobutanoic acid + Acetyl-CoA <=> alpha-Isopropylmalate. Reaction R01213. No gene is listed for this step.
2. alpha-Isopropylmalate => (2R,3S)-3-Isopropylmalate. alpha-Isopropylmalate <=> 2-Isopropylmaleate + H2O (R03968, EC 4.2.1.33). Catalysed by 3-isopropylmalate/(R)-2-methylmalate dehydratase large subunit: leuC; 3-isopropylmalate/(R)-2-methylmalate dehydratase small subunit: leuD. Then: (2R,3S)-3-Isopropylmalate <=> 2-Isopropylmaleate + H2O (R04001, EC 4.2.1.33). Catalysed by 3-isopropylmalate/(R)-2-methylmalate dehydratase large subunit: leuC; 3-isopropylmalate/(R)-2-methylmalate dehydratase small subunit: leuD.
3. (2R,3S)-3-Isopropylmalate <=> 4-Methyl-2-oxopentanoate. (2R,3S)-3-Isopropylmalate + NAD+ <=> (2S)-2-Isopropyl-3-oxosuccinate + NADH + H+ (R04426, EC 1.1.1.85). Catalysed by 3-isopropylmalate dehydrogenase: leuB. Then: 4-Methyl-2-oxopentanoate + CO2 <=> (2S)-2-Isopropyl-3-oxosuccinate (R01652). Non-enzymatic.

Guanine ribonucleotide degradation, GMP => Urate (module M00959, partly present)
1. GMP <=> Guanosine. GMP + H2O <=> Guanosine + Orthophosphate (R01227, EC 3.1.3.5). Catalysed by 5'-nucleotidase: FYC62_16965; 5'/3'-nucleotidase: surE (FYC62_08740).
2. Guanosine <=> Guanine. Guanosine + Orthophosphate <=> Guanine + alpha-D-Ribose 1-phosphate (R02147, EC 2.4.2.1). Catalysed by purine-nucleoside phosphorylase: FYC62_09530.
3. Guanine <=> Xanthine. Guanine + H2O <=> Xanthine + Ammonia (R01676, EC 3.5.4.3). Catalysed by guanine deaminase: FYC62_00475, FYC62_01600.
4. Xanthine <=> Urate. Reaction R02103 or R02107. No gene is listed for this step.

Thiamine salvage pathway, HMP/HET => TMP (module M00899, partly present)
1. 5-(2-Hydroxyethyl)-4-methylthiazole <=> 4-Methyl-5-(2-phosphooxyethyl)thiazole. Reaction R04448. No gene is listed for this step.
2. New starting compound: 4-Amino-5-hydroxymethyl-2-methylpyrimidine <=> 4-Amino-2-methyl-5-(phosphooxymethyl)pyrimidine. ATP + 4-Amino-5-hydroxymethyl-2-methylpyrimidine <=> ADP + 4-Amino-2-methyl-5-(phosphooxymethyl)pyrimidine (R03471, EC 2.7.1.49). Catalysed by hydroxymethylpyrimidine/phosphomethylpyrimidine kinase: FYC62_05790.
3. 4-Amino-2-methyl-5-(phosphooxymethyl)pyrimidine <=> 4-Amino-5-hydroxymethyl-2-methylpyrimidine diphosphate. Reaction R04509 (FYC62_05790), as in step 7 of module M00127.
4. 4-Amino-5-hydroxymethyl-2-methylpyrimidine diphosphate + 4-Methyl-5-(2-phosphooxyethyl)thiazole <=> Thiamin monophosphate. 4-Amino-5-hydroxymethyl-2-methylpyrimidine diphosphate + 4-Methyl-5-(2-phosphooxyethyl)thiazole <=> Diphosphate + Thiamin monophosphate (R03223, EC 2.5.1.3). Catalysed by thiamine-phosphate pyrophosphorylase: FYC62_05785, FYC62_05795, FYC62_13435.

Serine biosynthesis, glycerate-3P => serine (module M00020, partly present)
1. 3-Phospho-D-glycerate <=> 3-Phosphonooxypyruvate. 3-Phospho-D-glycerate + NAD+ <=> 3-Phosphonooxypyruvate + NADH + H+ (R01513, EC 1.1.1.95). Catalysed by D-3-phosphoglycerate dehydrogenase / 2-oxoglutarate reductase: FYC62_07525, FYC62_14810, FYC62_15190.
2. 3-Phosphonooxypyruvate <=> O-Phospho-L-serine. O-Phospho-L-serine + 2-Oxoglutarate <=> 3-Phosphonooxypyruvate + L-Glutamate (R04173, EC 2.6.1.52). Catalysed by phosphoserine aminotransferase: serC (FYC62_07530).
3. O-Phospho-L-serine <=> L-Serine. Reaction R00582. No gene is listed for this step.

C4-dicarboxylic acid cycle, NADP - malic enzyme type (module M00172, partly present)
1. Phosphoenolpyruvate <=> Oxaloacetate. Orthophosphate + Oxaloacetate <=> H2O + Phosphoenolpyruvate + CO2 (R00345, EC 4.1.1.31). Catalysed by phosphoenolpyruvate carboxylase: FYC62_05345.
2. Oxaloacetate <=> (S)-Malate. Reaction R00343. No gene is listed for this step.
3. (S)-Malate <=> Pyruvate + CO2. (S)-Malate + NADP+ <=> Pyruvate + CO2 + NADPH + H+ (R00216, EC 1.1.1.40). Catalysed by malate dehydrogenase (oxaloacetate-decarboxylating)(NADP+): FYC62_11415.
4. Pyruvate <=> Phosphoenolpyruvate. Reaction R00206. No gene is listed for this step.

Assimilatory nitrate reduction, nitrate => ammonia (module M00531, partly present)
1. Nitrate <=> Nitrite. Nitrite + H2O + 2 Oxidized ferredoxin <=> Nitrate + 2 Reduced ferredoxin (R00791, EC 1.7.7.2). Catalysed by ferredoxin-nitrate reductase: FYC62_15500.
2. Nitrite <=> Ammonia. Ammonia + 3 NAD+ + 2 H2O <=> Nitrite + 3 NADH + 3 H+ (R00787, EC 1.7.1.15). Catalysed by nitrite reductase (NADH) large subunit: nirB (FYC62_15550); nitrite reductase (NADH) small subunit: nirD (FYC62_15545).

Phosphatidylethanolamine (PE) biosynthesis, PA => PS => PE (module M00093, partly present)
1. Phosphatidate <=> CDP-diacylglycerol. Reaction R01799. No gene is listed for this step.
2. CDP-diacylglycerol <=> Phosphatidylserine. CDP-diacylglycerol + L-Serine <=> CMP + Phosphatidylserine (R01800, EC 2.7.8.8). Catalysed by CDP-diacylglycerol---serine O-phosphatidyltransferase: pssA (FYC62_02530).
3. Phosphatidylserine <=> Phosphatidylethanolamine. Phosphatidylserine <=> Phosphatidylethanolamine + CO2 (R02055, EC 4.1.1.65). Catalysed by phosphatidylserine decarboxylase: FYC62_13845.

Lutein biosynthesis, plants, lycopene => lutein (module M01040, partly present)
1. Lycopene <=> delta-Carotene. Reaction R06963. No gene is listed for this step.
2. delta-Carotene <=> alpha-Carotene (R06962, EC 5.5.1.19). Catalysed by lycopene beta-cyclase: FYC62_03980.
3. alpha-Carotene <=> Zeinoxanthin. alpha-Carotene + 2 Reduced ferredoxin + H+ + Oxygen <=> Zeinoxanthin + 2 Oxidized ferredoxin + H2O (R07530, EC 1.14.15.24). Catalysed by beta-carotene 3-hydroxylase: FYC62_10825.
4. Zeinoxanthin <=> Lutein. Reaction R07531. No gene is listed for this step.

Further reactions
* (S)-3-Hydroxyhexadecanoyl-CoA <=> 3-Oxopalmitoyl-CoA. (S)-3-Hydroxyhexadecanoyl-CoA + NAD+ <=> 3-Oxopalmitoyl-CoA + NADH + H+ (R04737, EC 1.1.1.35). Catalysed by 3-hydroxyacyl-CoA dehydrogenase: FYC62_15665.
* 3-Oxopalmitoyl-CoA <=> Tetradecanoyl-CoA + Acetyl-CoA. Tetradecanoyl-CoA + Acetyl-CoA <=> CoA + 3-Oxopalmitoyl-CoA (R03991, EC 2.3.1.16). Catalysed by acetyl-CoA acyltransferase: FYC62_15670.
* (S)-3-Hydroxytetradecanoyl-CoA <=> 3-Oxotetradecanoyl-CoA. (S)-3-Hydroxytetradecanoyl-CoA + NAD+ <=> 3-Oxotetradecanoyl-CoA + NADH (R04739, EC 1.1.1.35). Catalysed by 3-hydroxyacyl-CoA dehydrogenase: FYC62_15665.
* 3-Oxotetradecanoyl-CoA <=> Lauroyl-CoA + Acetyl-CoA. Lauroyl-CoA + Acetyl-CoA <=> CoA + 3-Oxotetradecanoyl-CoA (R03858, EC 2.3.1.16). Catalysed by acetyl-CoA acyltransferase: FYC62_15670.
* (S)-3-Hydroxydodecanoyl-CoA <=> 3-Oxododecanoyl-CoA. (S)-3-Hydroxydodecanoyl-CoA + NAD+ <=> 3-Oxododecanoyl-CoA + NADH + H+ (R04741, EC 1.1.1.35). Catalysed by 3-hydroxyacyl-CoA dehydrogenase: FYC62_15665.
* 3-Oxododecanoyl-CoA <=> Decanoyl-CoA + Acetyl-CoA. Decanoyl-CoA + Acetyl-CoA <=> CoA + 3-Oxododecanoyl-CoA (R04742, EC 2.3.1.16). Catalysed by acetyl-CoA acyltransferase: FYC62_15670.
* (S)-Hydroxydecanoyl-CoA <=> 3-Oxodecanoyl-CoA. (S)-Hydroxydecanoyl-CoA + NAD+ <=> 3-Oxodecanoyl-CoA + NADH + H+ (R04743, EC 1.1.1.35). Catalysed by 3-hydroxyacyl-CoA dehydrogenase: FYC62_15665.
* 3-Oxodecanoyl-CoA <=> Octanoyl-CoA + Acetyl-CoA. Octanoyl-CoA + Acetyl-CoA <=> CoA + 3-Oxodecanoyl-CoA (R03778, EC 2.3.1.16). Catalysed by acetyl-CoA acyltransferase: FYC62_15670.
* (S)-3-Hydroxyoctanoyl-CoA <=> 3-Oxooctanoyl-CoA. (S)-3-Hydroxyoctanoyl-CoA + NAD+ <=> 3-Oxooctanoyl-CoA + NADH + H+ (R04745, EC 1.1.1.35). Catalysed by 3-hydroxyacyl-CoA dehydrogenase: FYC62_15665.
* 3-Oxooctanoyl-CoA <=> Hexanoyl-CoA + Acetyl-CoA. Hexanoyl-CoA + Acetyl-CoA <=> CoA + 3-Oxooctanoyl-CoA (R04747, EC 2.3.1.16). Catalysed by acetyl-CoA acyltransferase: FYC62_15670.
* (S)-Hydroxyhexanoyl-CoA <=> 3-Oxohexanoyl-CoA. (S)-Hydroxyhexanoyl-CoA + NAD+ <=> 3-Oxohexanoyl-CoA + NADH + H+ (R04748, EC 1.1.1.35). Catalysed by 3-hydroxyacyl-CoA dehydrogenase: FYC62_15665.
* 3-Oxohexanoyl-CoA <=> Butanoyl-CoA + Acetyl-CoA. Acetyl-CoA + Butanoyl-CoA <=> CoA + 3-Oxohexanoyl-CoA (R01177, EC 2.3.1.16, 2.3.1.9). Catalysed by acetyl-CoA C-acetyltransferase: FYC62_07670; acetyl-CoA acyltransferase: FYC62_15670.
* Crotonoyl-CoA <=> (S)-3-Hydroxybutanoyl-CoA. (S)-3-Hydroxybutanoyl-CoA <=> Crotonoyl-CoA + H2O (R03026, EC 4.2.1.150). Catalysed by short-chain-enoyl-CoA hydratase: FYC62_12495.
* (S)-3-Hydroxybutanoyl-CoA <=> Acetoacetyl-CoA. (S)-3-Hydroxybutanoyl-CoA + NAD+ <=> Acetoacetyl-CoA + NADH + H+ (R01975, EC 1.1.1.35). Catalysed by 3-hydroxyacyl-CoA dehydrogenase: FYC62_15665.
* Acetoacetyl-CoA <=> Acetyl-CoA. 2 Acetyl-CoA <=> CoA + Acetoacetyl-CoA (R00238, EC 2.3.1.16, 2.3.1.9). Catalysed by acetyl-CoA C-acetyltransferase: FYC62_07670; acetyl-CoA acyltransferase: FYC62_15670.
* 3-Oxopropanoate <=> 3-Hydroxypropanoate. 3-Hydroxypropanoate + NADP+ <=> 3-Oxopropanoate + NADPH + H+ (R09289, EC 1.1.1.-). Catalysed by 3-hydroxy acid dehydrogenase / malonic semialdehyde reductase: FYC62_01800.
* 3-Oxo-OPC8-CoA <=> OPC6-CoA. OPC6-CoA + Acetyl-CoA <=> CoA + 3-Oxo-OPC8-CoA (R07891, EC 2.3.1.16). Catalysed by acetyl-CoA acyltransferase: FYC62_15670.
* 3-Oxo-OPC6-CoA <=> OPC4-CoA. OPC4-CoA + Acetyl-CoA <=> CoA + 3-Oxo-OPC6-CoA (R07895, EC 2.3.1.16). Catalysed by acetyl-CoA acyltransferase: FYC62_15670.
* 3-Oxo-OPC4-CoA <=> (+)-7-Isojasmonic acid CoA. (+)-7-Isojasmonic acid CoA + Acetyl-CoA <=> CoA + 3-Oxo-OPC4-CoA (R07899, EC 2.3.1.16). Catalysed by acetyl-CoA acyltransferase: FYC62_15670.
* (2S)-Ethylmalonyl-CoA <=> (2R)-Ethylmalonyl-CoA (R09979, EC 5.1.99.1). Catalysed by methylmalonyl-CoA/ethylmalonyl-CoA epimerase: mce.
* 2-Oxoglutarate <=> L-Glutamate. L-Glutamate + NADP+ + H2O <=> 2-Oxoglutarate + Ammonia + NADPH + H+ (R00248, EC 1.4.1.13, 1.4.1.3). Catalysed by glutamate dehydrogenase (NAD(P)+): FYC62_09150; glutamate synthase (NADPH) large chain: gltB (FYC62_04170); glutamate synthase (NADPH) small chain: FYC62_04175.
* D-Fructose 1,6-bisphosphate <=> D-Fructose 6-phosphate. D-Fructose 1,6-bisphosphate + H2O <=> D-Fructose 6-phosphate + Orthophosphate (R00762, EC 3.1.3.11). Catalysed by fructose-1,6-bisphosphatase I: FYC62_08165.
* Uroporphyrinogen III <=> Precorrin 2. 2 S-Adenosyl-L-methionine + Uroporphyrinogen III <=> 2 S-Adenosyl-L-homocysteine + Precorrin 2 (R03194, EC 2.1.1.107). Catalysed by uroporphyrin-III C-methyltransferase: cobA (FYC62_15555).
* trans-Anhydromevalonate 5-phosphate <=> Isopentenyl phosphate. trans-Anhydromevalonate 5-phosphate <=> Isopentenyl phosphate + CO2 (R12895, EC 4.1.1.126). Catalysed by flavin prenyltransferase: FYC62_05020.
* 5-Oxopentanoate <=> Glutarate. 5-Oxopentanoate + NAD+ + H2O <=> Glutarate + NADH + H+ (R02401, EC 1.2.1.20). Catalysed by succinate-semialdehyde dehydrogenase / glutarate-semialdehyde dehydrogenase: FYC62_07330.
* Glutaryl-CoA <=> Crotonoyl-CoA. Glutaryl-CoA + Electron-transferring flavoprotein <=> Crotonoyl-CoA + Reduced electron-transferring flavoprotein + CO2 (R02488, EC 1.3.8.6). Catalysed by glutaryl-CoA dehydrogenase: FYC62_02200, FYC62_05510.
* 1,4-Dihydroxy-2-naphthoyl-CoA <=> 1,4-Dihydroxy-2-naphthoate. 1,4-Dihydroxy-2-naphthoyl-CoA + H2O <=> 1,4-Dihydroxy-2-naphthoate + CoA (R07262, EC 3.1.2.28). Catalysed by 1,4-dihydroxy-2-naphthoyl-CoA hydrolase: FYC62_13870.
* L-2-Aminoadipate 6-semialdehyde <=> L-2-Aminoadipate (R13037). Catalysed by L-aminoadipate-semialdehyde dehydrogenase: FYC62_13345.
* Uridine <=> alpha-D-Ribose 1-phosphate. Uridine + Orthophosphate <=> Uracil + alpha-D-Ribose 1-phosphate (R01876, EC 2.4.2.3). Catalysed by uridine phosphorylase: FYC62_07420.
* Demethylmenaquinol <=> Menaquinol. Demethylmenaquinol + S-Adenosyl-L-methionine <=> Menaquinol + S-Adenosyl-L-homocysteine (R09736, EC 2.1.1.163). Catalysed by demethylmenaquinone methyltransferase / 2-methoxy-6-polyprenyl-1,4-benzoquinol methylase: ubiE (FYC62_01790).
* 4-Hydroxybenzoate + all-trans-Polyprenyl diphosphate <=> 4-Hydroxy-3-polyprenylbenzoate. all-trans-Polyprenyl diphosphate + 4-Hydroxybenzoate <=> 4-Hydroxy-3-polyprenylbenzoate + Diphosphate (R05000, EC 2.5.1.39). Catalysed by 4-hydroxybenzoate polyprenyltransferase: FYC62_01780.
* 4-Hydroxy-3-polyprenylbenzoate <=> 2-Polyprenylphenol. 2-Polyprenylphenol + CO2 <=> 4-Hydroxy-3-polyprenylbenzoate (R04985, EC 4.1.1.98). Catalysed by 4-hydroxy-3-polyprenylbenzoate decarboxylase: FYC62_02905; flavin prenyltransferase: FYC62_05020.
* 2-Methoxy-6-all-trans-polyprenyl-1,4-benzoquinol <=> 5-Methoxy-2-methyl-3-(all-trans-polyprenyl)benzene-1,4-diol. S-Adenosyl-L-methionine + 2-Methoxy-6-all-trans-polyprenyl-1,4-benzoquinol <=> S-Adenosyl-L-homocysteine + 5-Methoxy-2-methyl-3-(all-trans-polyprenyl)benzene-1,4-diol (R09737, EC 2.1.1.201). Catalysed by demethylmenaquinone methyltransferase / 2-methoxy-6-polyprenyl-1,4-benzoquinol methylase: ubiE.
* UDP-glucose <=> UDP-glucuronate. UDP-glucose + H2O + 2 NAD+ <=> UDP-glucuronate + 2 NADH + 2 H+ (R00286, EC 1.1.1.22). Catalysed by UDPglucose 6-dehydrogenase: FYC62_10430.
* beta-D-Glucuronoside <=> D-Glucuronate. H2O + beta-D-Glucuronoside <=> D-Glucuronate + Alcohol (R01478, EC 3.2.1.31). Catalysed by beta-glucuronidase: FYC62_08635.
* D-Xylulose <=> D-Xylulose 5-phosphate. ATP + D-Xylulose <=> ADP + D-Xylulose 5-phosphate (R01639, EC 2.7.1.17). Catalysed by xylulokinase: FYC62_16185.
* (GlcA)2 (GlcNAc)2 (S)2 <=> (GlcA)2 (GlcNAc)1 (S)2. G13038 + H2O <=> G13039 + N-Acetyl-D-glucosamine (R07816, EC 3.2.1.50). Catalysed by alpha-N-acetylglucosaminidase: FYC62_04805.
* (GlcA)2 (GlcNAc)1 (S)1 <=> (GlcA)1 (GlcNAc)1 (S)1. G13040 + H2O <=> G09660 + D-Glucuronate (R07818, EC 3.2.1.31). Catalysed by beta-glucuronidase: FYC62_08635.
* (3S)-3-Hydroxyadipyl-CoA <=> 3-Oxoadipyl-CoA. (3S)-3-Hydroxyadipyl-CoA + NAD+ <=> 3-Oxoadipyl-CoA + NADH + H+ (R06941, EC 1.1.1.157). Catalysed by 3-hydroxybutyryl-CoA dehydrogenase: FYC62_04520.
* 3-Oxoadipyl-CoA <=> Succinyl-CoA. Succinyl-CoA + Acetyl-CoA <=> CoA + 3-Oxoadipyl-CoA (R00829, EC 2.3.1.16). Catalysed by acetyl-CoA acyltransferase: FYC62_15670.
* 3,4-Dihydroxy-L-phenylalanine <=> 4,5-seco-Dopa. 3,4-Dihydroxy-L-phenylalanine + Oxygen <=> 4,5-seco-Dopa (R08836, EC 1.13.11.-). Catalysed by 4,5-DOPA dioxygenase extradiol: ygiD (FYC62_09870).
* Coproporphyrin III <=> Fe-coproporphyrin III. Fe-coproporphyrin III + 2 H+ <=> Coproporphyrin III + Fe2+ (R11329, EC 4.99.1.9). Catalysed by protoporphyrin/coproporphyrin ferrochelatase: FYC62_10450.
* L-Leucine <=> 4-Methyl-2-oxopentanoate. L-Leucine + 2-Oxoglutarate <=> 4-Methyl-2-oxopentanoate + L-Glutamate (R01090, EC 2.6.1.42). Catalysed by branched-chain amino acid aminotransferase: FYC62_09960, FYC62_15220.
* L-Galactose <=> L-Galactono-1,4-lactone. L-Galactose + NAD+ <=> L-Galactono-1,4-lactone + NADH + H+ (R07675, EC 1.1.1.122). Catalysed by D-threo-aldose 1-dehydrogenase: FYC62_00855.
* Oxaloacetate <=> L-Aspartate. L-Aspartate + 2-Oxoglutarate <=> Oxaloacetate + L-Glutamate (R00355, EC 2.6.1.1). Catalysed by aspartate aminotransferase: FYC62_07100, FYC62_07245, FYC62_11840.
* Coenzyme M 7-mercaptoheptanoylthreonine-phosphate heterodisulfide <=> Coenzyme B + Coenzyme M. Coenzyme M 7-mercaptoheptanoylthreonine-phosphate heterodisulfide + Dihydromethanophenazine <=> Coenzyme B + Coenzyme M + Methanophenazine (R04540, EC 1.8.98.1). Catalysed by heterodisulfide reductase subunit D: FYC62_09550.
* Anthraniloyl-CoA <=> 2-Methylquinolin-4-ol. Anthraniloyl-CoA + 2 Malonyl-CoA <=> 2-Methylquinolin-4-ol + 3 CO2 + 3 CoA (R12049, EC 2.3.1.-). Catalysed by acyl carrier protein: FYC62_14580, FYC62_15780.
* Indoleglycerol phosphate <=> Indole. Indoleglycerol phosphate <=> Indole + D-Glyceraldehyde 3-phosphate (R02340, EC 4.2.1.20). Catalysed by tryptophan synthase alpha chain: FYC62_06200; tryptophan synthase beta chain: trpB.
* Nitrous oxide <=> Nitrogen. Nitrogen + 2 Ferricytochrome c + H2O <=> Nitrous oxide + 2 Ferrocytochrome c + 2 H+ (R02804, EC 1.7.2.4). Catalysed by nitrous-oxide reductase: nosZ (FYC62_07815).
* 2-Dehydro-3-deoxy-D-arabino-heptonate 7-phosphate <=> 3-Dehydroquinate. 2-Dehydro-3-deoxy-D-arabino-heptonate 7-phosphate <=> 3-Dehydroquinate + Orthophosphate (R03083, EC 4.2.3.4). Catalysed by 3-dehydroquinate synthase: aroB (FYC62_00490).
* 3-Dehydroquinate <=> 3-Dehydroshikimate. 3-Dehydroquinate <=> 3-Dehydroshikimate + H2O (R03084, EC 4.2.1.10). Catalysed by 3-dehydroquinate dehydratase II: aroQ (FYC62_05445).
* Shikimate 3-phosphate <=> 5-O-(1-Carboxyvinyl)-3-phosphoshikimate. Phosphoenolpyruvate + Shikimate 3-phosphate <=> Orthophosphate + 5-O-(1-Carboxyvinyl)-3-phosphoshikimate (R03460, EC 2.5.1.19). Catalysed by 3-phosphoshikimate 1-carboxyvinyltransferase: FYC62_00505.
* 5-O-(1-Carboxyvinyl)-3-phosphoshikimate <=> Chorismate. 5-O-(1-Carboxyvinyl)-3-phosphoshikimate <=> Chorismate + Orthophosphate (R01714, EC 4.2.3.5). Catalysed by chorismate synthase: aroC (FYC62_00510).
* Acetate <=> Acetyl-CoA. ATP + Acetate + CoA <=> AMP + Diphosphate + Acetyl-CoA (R00235, EC 6.2.1.1). Catalysed by acetyl-CoA synthetase: acs (FYC62_08755).
* 2-Oxo-3-hydroxy-4-phosphobutanoate <=> O-Phospho-4-hydroxy-L-threonine. O-Phospho-4-hydroxy-L-threonine + 2-Oxoglutarate <=> 2-Oxo-3-hydroxy-4-phosphobutanoate + L-Glutamate (R05085, EC 2.6.1.52). Catalysed by phosphoserine aminotransferase: serC.
* 3-Amino-2-oxopropyl phosphate <=> Pyridoxine phosphate. 3-Amino-2-oxopropyl phosphate + 1-Deoxy-D-xylulose 5-phosphate <=> Pyridoxine phosphate + Orthophosphate + 2 H2O (R05838, EC 2.6.99.2). Catalysed by pyridoxine 5-phosphate synthase: FYC62_10100.
* Pyridoxine phosphate <=> Pyridoxal phosphate. Pyridoxine phosphate + Oxygen <=> Hydrogen peroxide + Pyridoxal phosphate (R00278, EC 1.4.3.5). Catalysed by pyridoxamine 5'-phosphate oxidase: pdxH (FYC62_08130), FYC62_10245.
* IMP <=> Inosine. IMP + H2O <=> Inosine + Orthophosphate (R01126, EC 3.1.3.5). Catalysed by 5'-nucleotidase: FYC62_16965; 5'/3'-nucleotidase: surE.
* AMP <=> Adenosine. AMP + H2O <=> Adenosine + Orthophosphate (R00183, EC 3.1.3.5). Catalysed by 5'-nucleotidase: FYC62_16965; 5'/3'-nucleotidase: surE.
* Inosine <=> Hypoxanthine. Inosine + Orthophosphate <=> Hypoxanthine + alpha-D-Ribose 1-phosphate (R01863, EC 2.4.2.1). Catalysed by purine-nucleoside phosphorylase: FYC62_09530.
* Thiamin monophosphate <=> Thiamine. Thiamin monophosphate + H2O <=> Thiamine + Orthophosphate (R02135, EC 3.1.3.100). Catalysed by ribosome biogenesis GTPase / thiamine phosphate phosphatase: rsgA (FYC62_15115).
* N-Formimino-L-glutamate <=> L-Glutamate. N-Formimino-L-glutamate + H2O <=> L-Glutamate + Formamide (R02285, EC 3.5.3.8). Catalysed by formiminoglutamase: FYC62_15180.
* (Gal)1 (GlcNAc)2 (S)1 <=> (Gal)1 (GlcNAc)1 (S)1. G13074 + H2O <=> G01391 + N-Acetyl-D-glucosamine (R07809, EC 3.2.1.52). Catalysed by hexosaminidase: FYC62_05980, FYC62_06430, FYC62_06760.
* (Gal)1 (GlcNAc)2 (S)2 <=> (Gal)1 (GlcNAc)1 (S)1. G13073 + H2O <=> G01391 + N-Acetyl-D-glucosamine 6-sulfate (R07810, EC 3.2.1.52). Catalysed by hexosaminidase: FYC62_05980, FYC62_06430, FYC62_06760.
* 7,8-Dihydroneopterin 3'-triphosphate <=> 6-Pyruvoyltetrahydropterin. 7,8-Dihydroneopterin 3'-triphosphate <=> 6-Pyruvoyltetrahydropterin + Triphosphate (R04286, EC 4.2.3.12). Catalysed by 6-pyruvoyltetrahydropterin/6-carboxytetrahydropterin synthase: FYC62_11105, FYC62_13110.
* L-Serine <=> O-Acetyl-L-serine. L-Serine + Acetyl-CoA <=> O-Acetyl-L-serine + CoA (R00586, EC 2.3.1.30). Catalysed by serine O-acetyltransferase: FYC62_16710.
* Ammonia <=> L-Glutamine. ATP + L-Glutamate + Ammonia <=> ADP + Orthophosphate + L-Glutamine (R00253, EC 6.3.1.2). Catalysed by glutamine synthetase: FYC62_08235.
* Phosphoenolpyruvate <=> (2R)-O-Phospho-3-sulfolactate. (2R)-O-Phospho-3-sulfolactate <=> Sulfite + Phosphoenolpyruvate (R07476, EC 4.4.1.19). Catalysed by phosphosulfolactate synthase: FYC62_13355.
* (2R)-3-Sulfolactate <=> 3-Sulfopyruvate. (2R)-3-Sulfolactate + NAD+ <=> 3-Sulfopyruvate + NADH + H+ (R07136, EC 1.1.1.37). Catalysed by malate dehydrogenase: mdh.
* N-Acetylornithine <=> L-Ornithine. N-Acetylornithine + H2O <=> Acetate + L-Ornithine (R00669, EC 3.5.1.16). Catalysed by acetylornithine deacetylase: FYC62_11855.
* D-glycero-beta-D-manno-Heptose 1,7-bisphosphate <=> D-glycero-beta-D-manno-Heptose 1-phosphate. D-glycero-beta-D-manno-Heptose 1,7-bisphosphate + H2O <=> D-glycero-beta-D-manno-Heptose 1-phosphate + Orthophosphate (R05647, EC 3.1.3.82). Catalysed by D-glycero-D-manno-heptose 1,7-bisphosphate phosphatase: FYC62_04165.
* L-Ribulose 5-phosphate <=> D-Xylulose 5-phosphate (R05850, EC 5.1.3.4). Catalysed by L-ribulose-5-phosphate 4-epimerase: FYC62_16640.
* 4'-Dephosphorylated 1-PEtN-KDO-lipid A <=> H. pylori KDO-lipid A. 4'-Dephosphorylated 1-PEtN-KDO-lipid A + H2O <=> H. pylori KDO-lipid A + (R)-3-(Tetradecanoyloxy)hexadecanoic acid (R12204, EC 3.1.1.-). Catalysed by lipid A 3-O-deacylase: FYC62_02075.
* (8S)-3',8-Cyclo-7,8-dihydroguanosine 5'-triphosphate <=> Precursor Z. (8S)-3',8-Cyclo-7,8-dihydroguanosine 5'-triphosphate + H2O <=> Precursor Z + Diphosphate (R11372, EC 4.6.1.17). Catalysed by cyclic pyranopterin monophosphate synthase: FYC62_15540.
* Precursor Z <=> Molybdopterin. Precursor Z + 2 Thiocarboxy-[sulfur-carrier protein] <=> Molybdopterin + 2 Sulfur-carrier protein (R09395, EC 2.8.1.12). Catalysed by molybdopterin synthase catalytic subunit: FYC62_15470.
* Adenylated molybdopterin <=> Molybdoenzyme molybdenum cofactor. Adenylated molybdopterin + Molybdate <=> Molybdoenzyme molybdenum cofactor + AMP + H2O (R09735, EC 2.10.1.1). Catalysed by molybdopterin molybdotransferase: FYC62_15535.
* L-Serine <=> Pyruvate. L-Serine <=> Pyruvate + Ammonia (R00220, EC 4.3.1.17). Catalysed by L-serine dehydratase: FYC62_07385.
* 8-Amino-7-(carboxyamino)nonanoate <=> Dethiobiotin. 8-Amino-7-(carboxyamino)nonanoate + ATP <=> Dethiobiotin + ADP + Orthophosphate (R12934, EC 6.3.3.3). Catalysed by dethiobiotin synthetase: bioD.
* CDP-3,6-dideoxy-D-glucose <=> CDP-3,6-dideoxy-D-mannose (R04266, EC 5.1.3.10). Catalysed by CDP-paratose 2-epimerase: FYC62_06320.
* L-Histidine <=> Hercynine. L-Histidine + 3 S-Adenosyl-L-methionine + H+ <=> Hercynine + 3 S-Adenosyl-L-homocysteine (R01169, EC 2.1.1.44). Catalysed by L-histidine Nalpha-methyltransferase: FYC62_13765.
* Decaprenol phosphate + UDP-N-acetyl-D-glucosamine <=> GlcNAc-pyrophosphoryldecaprenol. UDP-N-acetyl-D-glucosamine + Decaprenol phosphate <=> UMP + GlcNAc-pyrophosphoryldecaprenol (R12075, EC 2.7.8.35). Catalysed by UDP-GlcNAc:undecaprenyl-phosphate/decaprenyl-phosphate GlcNAc-1-phosphate transferase: FYC62_00790.
* 1D-myo-Inositol 3-phosphate <=> myo-Inositol. 1D-myo-Inositol 3-phosphate + H2O <=> myo-Inositol + Orthophosphate (R01187, EC 3.1.3.25). Catalysed by myo-inositol-1(or 4)-monophosphatase: FYC62_05040.
* L-Arginine <=> Agmatine. L-Arginine <=> Agmatine + CO2 (R00566, EC 4.1.1.19). Catalysed by arginine decarboxylase: FYC62_05085.
* 1-Acyl-sn-glycerol 3-phosphate <=> Phosphatidate. Phosphatidate + CoA <=> 1-Acyl-sn-glycerol 3-phosphate + Acyl-CoA (R02241, EC 2.3.1.51). Catalysed by 1-acyl-sn-glycerol-3-phosphate acyltransferase: FYC62_07300, FYC62_13675.
* (S)-1-Pyrroline-5-carboxylate <=> L-Proline. L-Proline + NAD+ <=> (S)-1-Pyrroline-5-carboxylate + NADH + H+ (R01248, EC 1.5.1.2). Catalysed by pyrroline-5-carboxylate reductase: proC.
* D-glycero-alpha-D-manno-Heptose 1,7-bisphosphate <=> D-glycero-alpha-D-manno-Heptose 1-phosphate. D-glycero-alpha-D-manno-Heptose 1,7-bisphosphate + H2O <=> D-glycero-alpha-D-manno-Heptose 1-phosphate + Orthophosphate (R09771, EC 3.1.3.83). Catalysed by D-glycero-D-manno-heptose 1,7-bisphosphate phosphatase: FYC62_04165.
* UDP-N-acetyl-D-galactosamine <=> UDP-N-acetyl-D-galactosaminuronic acid. UDP-N-acetyl-D-galactosamine + 2 NAD+ + H2O <=> UDP-N-acetyl-D-galactosaminuronic acid + 2 NADH + 2 H+ (R06894, EC 1.1.1.-). Catalysed by UDP-N-acetyl-D-glucosamine/UDP-N-acetyl-D-galactosamine dehydrogenase: FYC62_11720.
* 1,6-Anhydro-N-acetyl-beta-muramate <=> N-Acetylmuramic acid 6-phosphate. ATP + 1,6-Anhydro-N-acetyl-beta-muramate + H2O <=> ADP + N-Acetylmuramic acid 6-phosphate (R12755, EC 2.7.1.170). Catalysed by anhydro-N-acetylmuramic acid kinase: FYC62_14460.
* Succinate semialdehyde <=> Succinate. Succinate semialdehyde + NAD+ + H2O <=> Succinate + NADH + H+ (R00713, EC 1.2.1.16). Catalysed by succinate-semialdehyde dehydrogenase / glutarate-semialdehyde dehydrogenase: FYC62_07330.
* Succinate semialdehyde <=> Succinate. Succinate semialdehyde + NADP+ + H2O <=> Succinate + NADPH + H+ (R00714, EC 1.2.1.16, 1.2.1.79). Catalysed by succinate-semialdehyde dehydrogenase / glutarate-semialdehyde dehydrogenase: FYC62_07330.
* alpha-D-Glucose 6-phosphate <=> D-Glucose 1-phosphate. D-Glucose 1-phosphate <=> alpha-D-Glucose 6-phosphate (R00959, EC 5.4.2.2). Catalysed by phosphoglucomutase: FYC62_05535.
* Pectin <=> Pectate. Pectin + n H2O <=> n Methanol + Pectate (R02362, EC 3.1.1.11). Catalysed by pectinesterase: FYC62_16285, FYC62_16300.
* L-Arogenate <=> L-Phenylalanine. L-Arogenate <=> L-Phenylalanine + H2O + CO2 (R00691, EC 4.2.1.51). Catalysed by prephenate dehydratase: FYC62_00495.
* D-Glucose 1-phosphate <=> D-Glucose 6-phosphate (R08639, EC 5.4.2.2). Catalysed by phosphoglucomutase: FYC62_05535.
* GDP-4-dehydro-6-deoxy-D-mannose <=> GDP-L-fucose. GDP-L-fucose + NADP+ <=> GDP-4-dehydro-6-deoxy-D-mannose + NADPH + H+ (R05692, EC 1.1.1.271). Catalysed by GDP-L-fucose synthase: FYC62_12375.
* Hexadecanoic acid <=> Palmitoyl-CoA. ATP + Hexadecanoic acid + CoA <=> AMP + Palmitoyl-CoA + Diphosphate (R01280, EC 6.2.1.3). Catalysed by long-chain-fatty-acid---CoA ligase: FYC62_07995, FYC62_15625.
* Ubiquinone + NADH + H+ => Ubiquinol + NAD+. Ubiquinone + NADH + H+ + 4 H+ <=> Ubiquinol + NAD+ + 4 H+ (R11945, EC 7.1.1.2). Catalysed by NADH-quinone oxidoreductase subunit A: FYC62_14130; NADH-quinone oxidoreductase subunit B: FYC62_08110, FYC62_14135; NADH-quinone oxidoreductase subunit C: FYC62_08135, FYC62_14140; NADH-quinone oxidoreductase subunit D: FYC62_08140, FYC62_14145; NADH-quinone oxidoreductase subunit E: FYC62_14150; NADH-quinone oxidoreductase subunit F: nuoF (FYC62_14155); NADH-quinone oxidoreductase subunit G: FYC62_14165; NADH-quinone oxidoreductase subunit H: FYC62_01860, nuoH (FYC62_14170); NADH-quinone oxidoreductase subunit I: FYC62_14175; NADH-quinone oxidoreductase subunit J: FYC62_14180; NADH-quinone oxidoreductase subunit K: nuoK (FYC62_14185); NADH-quinone oxidoreductase subunit L: nuoL (FYC62_01880), nuoL (FYC62_14190); NADH-quinone oxidoreductase subunit M: FYC62_01885, FYC62_14195; NADH-quinone oxidoreductase subunit N: FYC62_01890, FYC62_14200; NAD(P)H-quinone oxidoreductase subunit 4L: nuoK (FYC62_01875).
* D-Ribose 5-phosphate <=> 5-Phospho-alpha-D-ribose 1-diphosphate. ATP + D-Ribose 5-phosphate <=> AMP + 5-Phospho-alpha-D-ribose 1-diphosphate (R01049, EC 2.7.6.1). Catalysed by ribose-phosphate pyrophosphokinase: FYC62_10185.
* Plastoquinol + Oxidized plastocyanin => Plastoquinone + Reduced plastocyanin. Plastoquinol + 2 Oxidized plastocyanin + 2 H+ <=> Plastoquinone + 2 Reduced plastocyanin + 4 H+ (R03817, EC 7.1.1.6). Catalysed by cytochrome b6-f complex iron-sulfur subunit: FYC62_12435.
* 2-Oxoadipate <=> Glutaryl-CoA. 2-Oxoadipate + CoA + NAD+ <=> Glutaryl-CoA + CO2 + NADH + H+ (R01933, EC 1.2.1.-). Catalysed by dihydrolipoyl dehydrogenase: lpdA; 2-oxoglutarate dehydrogenase E2 component (dihydrolipoamide succinyltransferase): FYC62_07455, odhB.
* Malonyl-[acyl-carrier protein] + Hexadecanoyl-[acp] <=> 3-Oxostearoyl-[acp]. Hexadecanoyl-[acp] + Malonyl-[acyl-carrier protein] <=> 3-Oxostearoyl-[acp] + Acyl-carrier protein + CO2 (R07762, EC 2.3.1.41). Catalysed by 3-oxoacyl-[acyl-carrier-protein] synthase I: FYC62_15775.
* 3-Oxostearoyl-[acp] <=> (3R)-3-Hydroxyoctadecanoyl-[acyl-carrier protein]. 3-Oxostearoyl-[acp] + NADPH + H+ <=> (3R)-3-Hydroxyoctadecanoyl-[acyl-carrier protein] + NADP+ (R07763, EC 1.1.1.100). Catalysed by 3-oxoacyl-[acyl-carrier protein] reductase: fabG, FYC62_01000, FYC62_15790, FYC62_16420.
* (2E)-Octadecenoyl-[acp] <=> Octadecanoyl-[acyl-carrier protein]. (2E)-Octadecenoyl-[acp] + NADH + H+ <=> Octadecanoyl-[acyl-carrier protein] + NAD+ (R07765, EC 1.3.1.9). Catalysed by enoyl-[acyl-carrier protein] reductase I: FYC62_09095, FYC62_15770.
